Cardiolipin Biosynthesis CL(20:3(11Z,14Z,17Z)/20:2(11Z,14Z)/16:0/14:0) (SMP0246814)

Organism: Homo sapiens
Category: Metabolite Pathway / Metabolic

Summary
Cardiolipin (CL) is an important component of the inner mitochondrial membrane where it constitutes about 20% of the total lipid composition. It is essential for the optimal function of numerous enzymes that are involved in mitochondrial energy metabolism (Wikipedia). Cardiolipin biosynthesis occurs mainly in the mitochondria, but there also exists an alternative synthesis route for CDP-diacylglycerol that takes place in the endoplasmic reticulum. This second route may supplement this pathway. All membrane-localized enzymes are coloured dark green in the image. First, dihydroxyacetone phosphate (or glycerone phosphate) from glycolysis is used by the cytosolic enzyme glycerol-3-phosphate dehydrogenase [NAD(+)] to synthesize sn-glycerol 3-phosphate. Second, the mitochondrial outer membrane enzyme glycerol-3-phosphate acyltransferase esterifies an acyl-group to the sn-1 position of sn-glycerol 3-phosphate to form 1-acyl-sn-glycerol 3-phosphate (lysophosphatidic acid or LPA). Third, the enzyme 1-acyl-sn-glycerol-3-phosphate acyltransferase converts LPA into phosphatidic acid (PA or 1,2-diacyl-sn-glycerol 3-phosphate) by esterifying an acyl-group to the sn-2 position of the glycerol backbone. PA is then transferred to the inner mitochondrial membrane to continue cardiolipin synthesis. Fourth, magnesium-dependent phosphatidate cytidylyltransferase catalyzes the conversion of PA into CDP-diacylglycerol. Fifth, CDP-diacylglycerol--glycerol-3-phosphate 3-phosphatidyltransferase synthesizes phosphatidylglycerophosphate (PGP). Sixth, phosphatidylglycerophosphatase and protein-tyrosine phosphatase dephosphorylates PGP to form phosphatidylglycerol (PG). Last, cardiolipin synthase catalyzes the synthesis of cardiolipin by transferring a phosphatidyl group from a second CDP-diacylglycerol to PG. It requires a divalent metal cation cofactor.

Proteins
Glycerol-3-phosphate dehydrogenase [NAD(+)], cytoplasmic (GPD1, P21695); 1-Acyl-sn-glycerol-3-phosphate acyltransferase epsilon (AGPAT5, Q9NUQ2); Phosphatidate cytidylyltransferase 2 (CDS2, O95674); CDP-diacylglycerol--glycerol-3-phosphate 3-phosphatidyltransferase, mitochondrial (PGS1, Q32NB8); Phosphatidylglycerophosphatase and protein-tyrosine phosphatase 1 (PTPMT1, Q8WUK0); Cardiolipin synthase (CRLS1, Q9UJA2); Glycerol-3-phosphate acyltransferase

Genes in the diagram
GPAM

Metabolites
CDP-DG(16:0/14:0); Coenzyme A; Cytidine monophosphate; Cytidine triphosphate; Dihydroxyacetone phosphate; Eicosadienoyl-CoA; Eicosatrienoyl-CoA; Glycerol 3-phosphate; Hydrogen Ion; NAD; NADH; PG(16:0/16:0); Phosphate; Pyrophosphate; Water

Reactions among these elements
1. Dihydroxyacetone phosphate + NADH => Glycerol 3-phosphate + NAD; enzyme: Glycerol-3-phosphate dehydrogenase [NAD(+)], cytoplasmic (GPD1)

References
PMID 16678169, PMID 21173190, PMID 22409430, PMID 16460752, PMID 24549054, PMID 7772607, PMID 14702039, PMID 17974005